One subsystem of Shewanella_SEED_model (YongNie-PKU/GSMM-models), a genome-scale metabolic model of an organism or community that the file does not name: 19 reactions and 25 genes.
The model file names no subsystems; reactions are grouped by the subsystem or pathway that their identifiers have in BiGG, VMH, KEGG or MetaCyc, so a group may be only a fragment of its pathway.

- ATP + Oxaloacetate → ADP + CO2 + Phosphoenolpyruvate in the cytosol_0. ATP oxaloacetate carboxy lyase transphosphorylatingphosphoenolpyruvate forming (EC 4.1.1.49), encoded by AAN53249.1.
- Oxaloacetate + ITP ⇌ CO2 + Phosphoenolpyruvate + IDP in the cytosol_0. ITP oxaloacetate carboxy lyase adding ITP phosphoenolpyruvate forming (EC 4.1.1.32), encoded by AAN57220.2.
- ATP + Pyruvate ⇌ ADP + Phosphoenolpyruvate + H+ in the cytosol_0. ATP pyruvate 2 O phosphotransferase (EC 2.7.1.40), encoded by AAN55522.1.
- 2-Phospho-D-glycerate ⇌ H2O + Phosphoenolpyruvate in the cytosol_0. 2 phospho D glycerate hydro lyase phosphoenolpyruvate forming (EC 4.2.1.11), encoded by AAN56437.2 or AAN57535.1.
- Oxaloacetate + GTP → CO2 + GDP + Phosphoenolpyruvate in the cytosol_0. GTP oxaloacetate carboxy lyase adding GTPphosphoenolpyruvate forming (EC 4.1.1.32), encoded by AAN57220.2.
- Acetyl-CoA + Dihydrolipoamide ⇌ CoA + S-Acetyldihydrolipoamide in the cytosol_0. acetyl-CoA:enzyme N6-(dihydrolipoyl)lysine S-acetyltransferase (EC 2.3.1.12), encoded by AAN53507.1.
- Lipoamide + 2-Hydroxyethyl-ThPP ⇌ TPP + S-Acetyldihydrolipoamide in the cytosol_0. 2-(alpha-Hydroxyethyl)thiamine diphosphate:lipoamide (EC 1.2.4.1), encoded by AAN53506.1.
- Pyruvate + TPP + H+ → CO2 + 2-Hydroxyethyl-ThPP in the cytosol_0. pyruvate thiamin diphosphate acetaldehydetransferase decarboxylating (EC 1.2.4.1, 2.2.1.6, 4.1.1.1), encoded by ((AAN55319.1 or AAN57315.1) and (AAN55318.1 or AAN57314.1)) or AAN53506.1.
- 2-Phospho-D-glycerate ⇌ 3-Phosphoglycerate in the cytosol_0. 2-Phospho-D-glycerate 2,3-phosphomutase (EC 5.4.2.1, 5.4.2.11, 5.4.2.12), encoded by AAN53136.1.
- ATP + 3-Phosphoglycerate ⇌ ADP + 1,3-Bisphospho-D-glycerate in the cytosol_0. ATP:3-phospho-D-glycerate 1-phosphotransferase (EC 2.7.2.3), encoded by AAN54006.1.
- NAD + Phosphate + Glyceraldehyde3-phosphate ⇌ NADH + H+ + 1,3-Bisphospho-D-glycerate in the cytosol_0. D-Glyceraldehyde-3-phosphate:NAD+ oxidoreductase(phosphorylating) (EC 1.2.1.12, 1.2.1.59), encoded by AAN55379.1.
- NADPH + H+ + 1,3-Bisphospho-D-glycerate → NADP + Phosphate + Glyceraldehyde3-phosphate in the cytosol_0. D-Glyceraldehyde-3-phosphate:NADP+ oxidoreductase(phosphorylating) (EC 1.2.1.13, 1.2.1.59), encoded by AAN54343.1.
- Glyceraldehyde3-phosphate ⇌ Glycerone-phosphate in the cytosol_0. D glyceraldehyde 3 phosphate aldose ketose isomerase (EC 5.3.1.1), encoded by AAN54270.1.
- NAD + Ethanol ⇌ NADH + H+ + Acetaldehyde in the cytosol_0. Ethanol:NAD+ oxidoreductase (EC 1.1.1.1, 1.1.1.71), encoded by (AAN54551.1 or AAN55183.1 or AAN53079.1 or AAN55508.1) or (AAN55183.1 or AAN54551.1 or AAN53079.1 or AAN55508.1).
- H2O + NAD + Acetaldehyde → NADH + Acetate + 2 H+ in the cytosol_0. Acetaldehyde:NAD+ oxidoreductase (EC 1.2.1.3, 1.2.1.5), encoded by AAN56668.1 or AAN57445.1.
- Glucose-1-phosphate ⇌ D-glucose-6-phosphate in the cytosol_0. alpha-D-Glucose 1-phosphate 1,6-phosphomutase (EC 5.4.2.2, 5.4.2.5), encoded by AAN55370.1.
- D-glucose-6-phosphate ⇌ beta-D-Glucose 6-phosphate in the cytosol_0. alpha-D-Glucose 6-phosphate ketol-isomerase (EC 5.1.3.15, 5.3.1.9), encoded by AAN56538.1.
- beta-D-Glucose 6-phosphate ⇌ D-fructose-6-phosphate in the cytosol_0. beta-D-Glucose 6-phosphate ketol-isomerase (EC 5.3.1.9), encoded by AAN56538.1.
- D-Glucose ⇌ beta-D-Glucose in the cytosol_0. D glucose 1 epimerase (EC 5.1.3.3), encoded by AAN53771.1.

Subsystem: Glycolysis / Gluconeogenesis